guanosine ribonucleotides de novo biosynthesis in Pseudocoprococcus catus
Subsystem of Generated by homology with MetaCyc database (JunGeng/Microbiota-D3), a genome-scale metabolic model of Pseudocoprococcus catus. It holds 3 reactions and 4 genes.

1. GMP synthase;xanthosine-5'-phosphate:L-glutamine amido-ligase (AMP-forming), EC 6.3.5.2
   ATP + L-glutamine + H2O + XMP => AMP + L-glutamate + GMP + diphosphate + 2 H+  (system)
   Genes: WP_015515193.1 or WP_117527206.1

2. GMP kinase;guanylate kinase, EC 2.7.4.8
   ATP + GMP <=> ADP + GDP  (system)
   Genes: WP_015514579.1

3. GDP kinase, EC 2.7.4.6
   ATP + GDP => ADP + GTP  (system)
   Genes: WP_015513742.1

Genes: WP_015514579.1, WP_015515193.1, WP_117527206.1, WP_015513742.1